Neisseria meningitidis MC58 SEED model (ModelSEED/ProjectNotebooks): NAD and NADP cofactor biosynthesis global
Organism: Neisseria meningitidis MC58
9 reactions and 9 genes.

1. ADPribose ribophosphohydrolase, EC 3.6.1.13
   H2O + ADPribose → AMP + ribose-5-phosphate  (cytosol)
   Genes: peg.1031

2. L-aspartate oxidase, EC 1.4.3.16
   O2 + L-Aspartate → H2O2 + H+ + Iminoaspartate  (cytosol)
   Genes: peg.375

3. quinolinate synthase, EC 2.5.1.72
   Glycerone-phosphate + Iminoaspartate → 2 H2O + Phosphate + H+ + Quinolinate  (cytosol)
   Genes: peg.377

4. Nicotinate-nucleotide:pyrophosphate phosphoribosyltransferase, EC 2.4.2.19
   2 H+ + PRPP + Quinolinate → CO2 + PPi + Nicotinate ribonucleotide  (cytosol)
   Genes: peg.379

5. Nicotinate D-ribonucleotide:pyrophosphate phosphoribosyltransferase, EC 2.4.2.11
   PPi + Nicotinate ribonucleotide ⇌ H+ + PRPP + Niacin  (cytosol)
   Genes: peg.1447

6. ATP:nicotinamide-nucleotide adenylyltransferase, EC 2.7.7.1
   ATP + Nicotinate ribonucleotide ⇌ PPi + Deamido-NAD  (cytosol)
   Genes: peg.1950

7. Deamino-NAD+:ammonia ligase (AMP-forming), EC 6.3.1.5
   ATP + NH3 + Deamido-NAD → NAD + PPi + AMP  (cytosol)
   Genes: peg.1316

8. ATP:NAD+ 2'-phosphotransferase, EC 2.7.1.23
   ATP + NAD ⇌ NADP + ADP  (cytosol)
   Genes: peg.783

9. Nicotinamide amidohydrolase, EC 3.5.1.19
   H2O + Nicotinamide → NH3 + Niacin  (cytosol)
   Genes: peg.2076

Genes: peg.1447, peg.1031, peg.377, peg.379, peg.1316, peg.375, peg.783, peg.1950, peg.2076